(-)-dehydrodiconiferyl alcohol degradation in an organism or community that the file does not name
Subsystem of C_difficile_630 (cumbof/muODE), a genome-scale metabolic model of an organism or community that the file does not name. It holds 5 reactions and 4 genes.

1. Benzaldehyde:NAD+ oxidoreductase, EC 1.2.1.28
   H2O + NAD + Benzaldehyde <=> 2 H+ + NADH + Benzoate  (cytosol)
   Genes: NC_009089_1_2292 or NC_009089_1_594
   KEGG R01419, R01486; MetaNetX MNXR96365

2. Gentisate aldehyde:NAD+ oxidoreductase, EC 1.2.1.29
   H2O + NAD + Gentisate aldehyde <=> 2 H+ + NADH + Gentisate  (cytosol)
   Genes: NC_009089_1_594
   KEGG R02655; MetaNetX MNXR105348

3. 4-Hydroxyphenylacetaldehyde:NAD+ oxidoreductase, EC 1.2.1.5
   H2O + NAD + 4-Hydroxyphenylacetaldehyde <=> 2 H+ + NADH + 4-Hydroxyphenylacetate  (cytosol)
   Genes: NC_009089_1_594
   MetaNetX MNXR95004

4. 3,4-Dihydroxyphenylacetaldehyde:NAD+ oxidoreductase, EC 1.2.1.3
   H2O + NAD + Protocatechuatealdehyde <=> 2 H+ + NADH + Homoprotocatechuate  (cytosol)
   Genes: NC_009089_1_2292 or NC_009089_1_3079 or NC_009089_1_347 or NC_009089_1_594
   KEGG R03300; MetaNetX MNXR94831

5. p-cumic aldehyde:NAD+ oxidoreductase, EC 1.2.1.29
   H2O + NAD + Cuminaldehyde <=> 2 H+ + NADH + p-Cumate  (cytosol)
   Genes: NC_009089_1_594
   KEGG R05235; MetaNetX MNXR109411

Genes: NC_009089_1_2292, NC_009089_1_594, NC_009089_1_3079, NC_009089_1_347